One subsystem of Path2Models BMID000000142073, a genome-scale metabolic model of Lactococcus lactis subsp. cremoris (strain NZ9000): 4 reactions and 4 genes.
The model assigns no subsystems; reactions are grouped by the KEGG pathway of their KEGG reaction, so a group may be only a fragment of its pathway. Arrows are two-way because the pipeline did not curate directions.

- H(+) + dTDP-4-dehydro-6-deoxy-L-mannose(2-) + NADPH <=> NADP(+) + dTDP-6-deoxy-beta-L-mannose in the intracellular. dTDP-6-deoxy-L-talose:NADP+ 4-oxidoreductase (EC 1.1.1.133, 1.1.1.134), encoded by LLNZ_01095.
- dTDP-4-dehydro-6-deoxy-L-mannose(2-) <=> dTDP-4-dehydro-6-deoxy-alpha-D-glucose in the intracellular. dTDP-4-dehydro-6-deoxy-D-glucose 3,5-epimerase (EC 5.1.3.13), encoded by LLNZ_01080.
- H2O + dTDP-4-dehydro-6-deoxy-alpha-D-glucose <=> dTDP-alpha-D-glucose in the intracellular. dTDPglucose 4,6-hydro-lyase (EC 4.2.1.46), encoded by LLNZ_01090.
- H(+) + diphosphate(3-) + dTDP-alpha-D-glucose <=> H(+) + dTTP(3-) + alpha-D-glucose 1-phosphate(2-) in the intracellular. dTTP:alpha-D-glucose-1-phosphate thymidylyltransferase (EC 2.7.7.24, 2.7.7.33), encoded by LLNZ_01075.

Subsystem: Polyketide sugar unit biosynthesis